purine nucleobases degradation I (anaerobic) in Thalassiosira pseudonana
Subsystem of 16bestgem Thalassiosira pseudonana, a genome-scale metabolic model of Thalassiosira pseudonana. It holds 3 reactions and 7 genes.

1. 5-Formiminotetrahydrofolate ammonia-lyase (cyclizing)
   5-formimidoyltetrahydrofolate + 2 H+ <-> ammonium + a 5,10-methenyltetrahydrofolate  (cytosol)
   Genes: THAPSDRAFT_4991

2. 5, 10-methylenetetrahydrofolate dehydrogenase
   a 5,10-methenyltetrahydrofolate + H2O <-> an N10-formyltetrahydrofolate + H+  (cytosol)
   Genes: (THAPSDRAFT_34399) or (THAPSDRAFT_2846) or (THAPSDRAFT_33000) or (THAPSDRAFT_1057) or (THAPSDRAFT_24746)

3. formyltetrahydrofolate deformylase
   an N10-formyltetrahydrofolate + H2O -> a tetrahydrofolate + formate + H+  (cytosol)
   Genes: THAPSDRAFT_37493

Genes: THAPSDRAFT_4991, THAPSDRAFT_37493, THAPSDRAFT_34399, THAPSDRAFT_2846, THAPSDRAFT_33000, THAPSDRAFT_1057, THAPSDRAFT_24746